Reactions with no subsystem in Streptococcus agalactiae LMG 14609
Subsystem of AGORA2 Streptococcus agalactiae LMG 14609, a genome-scale metabolic model of Streptococcus agalactiae LMG 14609, version 2.01. It holds 13 reactions and 18 genes.

reaction | equation | compartment | EC | gene rule | PMID
ATPS4: ATP synthase (four protons for one ATP) | ADP [cytosol] + 4 H+ [extracellular space] + phosphate [cytosol] => ATP [cytosol] + H2O [cytosol] + 3 H+ [cytosol] | several | 3.6.3.14 | SAG0135_RS16370 and unknown gene and SAG0135_RS16365 and unknown genes and (WP_000068054.1 or SAG0135_RS16360) and SAG0135_RS16380 and SAG0135_RS16375 and unknown gene | -
CYTBD: cytochrome oxidase bd (ubiquinol-8: 2 protons) | 2 H+ [cytosol] + 0.5 O2 [cytosol] + Ubiquinol-8 [cytosol] => H2O [cytosol] + 2 H+ [extracellular space] + Ubiquinone-8 [cytosol] | several | 1.10.3.14 | (SAG0135_RS14320 and (WP_000151500.1 or SAG0135_RS14325)) or unknown genes and SAG0135_RS14315 and unknown genes and SAG0135_RS14310) | -
FLVRx: flavin reductase (NAD) | H+ + NADH + Riboflavin => NAD+ + Reduced riboflavin | cytosol | 1.5.1.36, 1.5.1.41 | SAG0135_RS22300 | -
FRDOr: ferredoxin oxidoreductase | Reduced ferredoxin + NADP+ <=> Oxidized ferredoxin + H+ + NADPH | cytosol | 1.18.1.2 | WP_001044158.1 | -
HYD1: hydrogenase (ubiquinone-8: 2 protons) | Hydrogen [cytosol] + 2 H+ [cytosol] + Ubiquinone-8 [cytosol] => 2 H+ [extracellular space] + Ubiquinol-8 [cytosol] | several | 1.12.99.6 | unknown genes and (SAG0135_RS14325 or WP_000151500.1) and unknown genes | -
NADH5: NADH dehydrogenase (ubiquinone-8 ) | H+ + NADH + Ubiquinone-8 => NAD+ + Ubiquinol-8 | cytosol | 1.6.5.3 | SAG0135_RS16890 or SAG0135_RS14330 or QOR44_RS02615 or QOR44_RS08480 | -
NADH6: NADH dehydrogenase (ubiquinone-8 & 3.5 protons) | 4.5 H+ [cytosol] + NADH [cytosol] + Ubiquinone-8 [cytosol] => 3.5 H+ [extracellular space] + NAD+ [cytosol] + Ubiquinol-8 [cytosol] | several | 1.6.5.3 | nox | -
NADH8: NADH dehydrogenase (demethylmenaquinone-8 & 2.8 protons) | 2-Demethylmenaquinone 8 [cytosol] + 3.8 H+ [cytosol] + NADH [cytosol] => 2-Demethylmenaquinol 8 [cytosol] + 2.8 H+ [extracellular space] + NAD+ [cytosol] | several | 1.6.5.3 | nox | -
NADH9: NADH dehydrogenase (demethylmenaquinone-8 & 0 protons) | 2-Demethylmenaquinone 8 + H+ + NADH => 2-Demethylmenaquinol 8 + NAD+ | cytosol | 1.6.5.3 | QOR44_RS08480 or SAG0135_RS14330 or QOR44_RS02615 or SAG0135_RS16890 | -
CYTBD2: cytochrome oxidase bd (menaquinol-8: 2 protons) | 2 H+ [cytosol] + Menaquinol 8 [cytosol] + 0.5 O2 [cytosol] => H2O [cytosol] + 2 H+ [extracellular space] + Menaquinone 8 [cytosol] | several | 1.10.3.12 | (SAG0135_RS14325 or WP_000151500.1) or SAG0135_RS14320 | -
NADH10: NADH dehydrogenase (menaquinone-8 & 0 protons) | H+ + Menaquinone 8 + NADH => Menaquinol 8 + NAD+ | cytosol | 1.6.5.3 | SAG0135_RS16890 or QOR44_RS02615 or SAG0135_RS14330 or QOR44_RS08480 | -
NADH7: NADH dehydrogenase (menaquinone-8 & 2 protons) | 3 H+ [cytosol] + Menaquinone 8 [cytosol] + NADH [cytosol] => 2 H+ [extracellular space] + Menaquinol 8 [cytosol] + NAD+ [cytosol] | several | 1.6.5.3 | nox | -
bio1 | 0.0079397 10-Formyltetrahydrofolate + 0.0079397 2-Demethylmenaquinone 8 + 0.0079397 5-Methyltetrahydrofolate + 0.0079397 acyl carrier protein + 0.0018061 Peptidoglycan polymer (n subunits) + 0.0079397 Adenosylcobalamin + 0.0018061 Anteisoheptadecanoyllipoteichoic acid (n=24), linked, unsubstituted + 0.0018061 Anteisoheptadecanoyllipoteichoic acid (n=24), linked, N-acetyl-D-glucosamine + 0.0018061 Anteisoheptadecanoyllipoteichoic acid (n=24), linked, D-alanine substituted + 0.0018061 Anteisoheptadecanoyllipoteichoic acid (n=24), linked, glucose substituted + 0.26756 L-alanine + 0.0079397 S-Adenosyl-L-methionine + 0.1934 L-arginine + 0.14833 L-asparagine + 0.14833 L-aspartate + 41.2914 ATP + 0.0079397 calcium(2+) + 0.0079397 Chloride + 0.0085871 cardiolipin (tetraoctadecanoyl, n-C18:0) + 0.0085871 cardiolipin (14-methyl-hexadecanoyl, anteiso-C17) + 0.0085871 cardiolipin (15-methyl-hexadecanoyl, iso-C17) + 0.0079397 CoA + 0.0079397 Co2+ + 0.026124 CTP + 0.0079397 Cu2+ + 0.056954 L-cysteine + 0.01739 dATP + 0.0094877 dCTP + 0.0094877 dGTP + DNA replication + 0.01739 dTTP + 0.0079397 FAD + 0.0079397 Fe2+ + 0.0079397 Fe3+ + 0.261 L-glutamine + 0.261 L-glutamate + 0.40933 Glycine + 0.0018061 glycerol teichoic acid (n=45), linked, unsubstituted + 0.0018061 glycerol teichoic acid (n=45), linked, D-ala substituted + 0.0018061 glycerol teichoic acid (n=45), linked, glucose substituted + 0.0079397 Reduced glutathione + 0.042403 GTP + 41.257 H+ + 0.081948 L-histidine + 0.0018061 Isoheptadecanoyllipoteichoic acid (n=24), linked, unsubstituted + 0.0018061 Isoheptadecanoyllipoteichoic acid (n=24), linked, N-acetyl-D-glucosamine + 0.0018061 Isoheptadecanoyllipoteichoic acid (n=24), linked, D-alanine substituted + 0.0018061 Isoheptadecanoyllipoteichoic acid (n=24), linked, glucose substituted + 0.27043 L-isoleucine + 0.0079397 potassium + 0.34746 L-leucine + 0.3237 L-lysine + 0.1135 L-methionine + 0.0079397 magnesium + 0.0079397 Mn2+ + 0.0079397 Menaquinone 8 + 0.0079397 NAD+ + 0.0079397 NADP+ + 0.0085871 phosphatidylethanolamine (dioctadecanoyl, n-C18:0) + 0.0085871 Phosphatidylethanolamine (14-methyl-hexadecanoyl, anteiso-C17) + 0.0085871 Phosphatidylethanolamine (15-methyl-hexadecanoyl, iso-C17) + 0.0085871 Phosphatidylglycerol (dioctadecanoyl, n-C18:0) + 0.0085871 Phosphatidylglycerol (14-methyl-hexadecanoyl, anteiso-C17) + 0.0085871 Phosphatidylglycerol (15-methyl-hexadecanoyl, iso-C17) + 0.17619 L-phenylalanine + 0.0079397 Protoheme + 0.16103 L-proline + Protein biosynthesis + 0.0079397 Putrescine + 0.0079397 Pyridoxal 5-phosphate + 0.0079397 Ubiquinone-8 + 0.0079397 Riboflavin + RNA transcription + 0.21675 L-serine + 0.0079397 Siroheme + 0.0079397 sulfate + 0.0079397 Spermidine + 0.0018061 Stearoyllipoteichoic acid (n=24), linked, unsubstituted + 0.0018061 Stearoyllipoteichoic acid (n=24), linked, N-acetyl-D-glucosamine + 0.0018061 Stearoyllipoteichoic acid (n=24), linked, D-alanine substituted + 0.0018061 Stearoyllipoteichoic acid (n=24), linked, glucose substituted + 0.0018061 minor teichoic acid (acetylgalactosamine glucose phosphate, n=30) + 0.0079397 5,6,7,8-Tetrahydrofolate + 0.0079397 Thiamine diphosphate + 0.18684 L-threonine + 0.054496 L-tryptophan + 0.11104 L-tyrosine + 0.0018061 Undecaprenyl diphosphate + 0.028225 UTP + 0.30772 L-valine + 0.0079397 Zinc => 0.0072242 Peptidoglycan polymer (n-1 subunits) + 41.257 ADP + 0.0079397 apoprotein + Produced biomass + 0.0079397 Cobinamide + 0.0079397 5,6-Dimethylbenzimidazole + 45.354 H2O + 41.2491 phosphate + 0.1849 Diphosphate | cytosol | - | - | -

Genes: SAG0135_RS16370, SAG0135_RS16365, WP_000068054.1, SAG0135_RS16360, SAG0135_RS16380, SAG0135_RS16375, SAG0135_RS14320, WP_000151500.1, SAG0135_RS14325, SAG0135_RS14315, SAG0135_RS14310, SAG0135_RS22300, WP_001044158.1, SAG0135_RS16890, QOR44_RS02615, SAG0135_RS14330, QOR44_RS08480, nox